AGORA2 Acinetobacter haemolyticus TG21157: genome-scale metabolic model of Acinetobacter haemolyticus TG21157 (version 2.01)
AGORA2 reconstructs the metabolism of human-associated microbes: drafts from KBase/ModelSEED refined with the DEMETER pipeline (Heinken et al. 2023, PMID 36658342).

The model has 1767 reactions, 1793 metabolites and 1069 genes. Metabolites by compartment: cytosol 1533, extracellular space 130, periplasm 130.

Subsystems (reactions, genes):
- Transport, periplasmatic: 273, 0
- Glycerophospholipid metabolism: 192, 68
- Exchange/demand reaction: 144, 111
- Fatty acid synthesis: 130, 31
- Nucleotide interconversion: 57, 48
- Xenobiotics metabolism: 47, 46
- Valine, leucine, and isoleucine metabolism: 39, 55
- Cell wall biosynthesis: 35, 26
- Arginine and proline metabolism: 32, 45
- Folate metabolism: 30, 36
- Lipopolysaccharide biosynthesis: 30, 21
- Fatty acid oxidation: 28, 23
- Methionine and cysteine metabolism: 24, 29
- Glycolysis/gluconeogenesis: 24, 41
- Reactions with no subsystem: 24, 14
- Flavonoid, isoflavonoid, and polyphenol metabolism: 22, 25
- Glycine, serine, alanine, and threonine metabolism: 19, 27
- NAD metabolism: 19, 26
- Peptide metabolism: 18, 5
- Ubiquinone and other terpenoid-quinone biosynthesis: 17, 11
- Citric acid cycle: 17, 24
- Histidine metabolism: 17, 33
- Terpenoid backbone biosynthesis: 17, 15
- Phenylalanine metabolism: 17, 29
- Lysine metabolism: 16, 20
- Aminosugar metabolism: 16, 20
- Pentose phosphate pathway: 16, 14
- Biotin metabolism: 15, 7
- Tryptophan metabolism: 15, 30
- Vitamin B6 metabolism: 14, 14
- Thiamine metabolism: 14, 17
- Pyruvate metabolism: 13, 33
- Propanoate metabolism: 13, 24
- Miscellaneous: 13, 29
- Vitamin B2 metabolism: 13, 19
- CoA synthesis: 12, 9
- Glutamate metabolism: 12, 17
- Vitamin B12 metabolism: 12, 8
- Purine synthesis: 12, 14
- Glyoxylate and dicarboxylate metabolism: 12, 24
- Purine catabolism: 11, 22
- Sulfur metabolism: 11, 21
- Nitrogen metabolism: 10, 8
- Pyrimidine catabolism: 9, 11
- Glutathione metabolism: 9, 20
- Urea cycle: 9, 14
- Fructose and mannose metabolism: 9, 17
- Alanine and aspartate metabolism: 9, 18
- Pyrimidine synthesis: 9, 19
- Heme synthesis: 9, 8
- Beta-alanine metabolism: 8, 17
- Tyrosine metabolism: 8, 23
- Butanoate metabolism: 8, 15
- Drug metabolism: 8, 3
- Inositol phosphate metabolism: 8, 11
- Pentose and glucuronate interconversions: 7, 13
- Benzoate degradation: 6, 14
- Aminobenzoate degradation: 5, 14
- N-glycan degradation: 5, 5
- Vitamin A metabolism: 5, 11
- Naphthalene degradation: 5, 4
- Toluene degradation: 4, 6
- Nucleotide sugar metabolism: 4, 6
- Atrazine degradation: 4, 6
- Phenylpropanoid biosynthesis: 4, 2
- Galactose metabolism: 4, 10
- Cholesterol metabolism: 4, 5
- Methane metabolism: 4, 2
- O-glycan degradation: 4, 1
- Starch and sucrose metabolism: 4, 5
- Others: 4, 6
- Unassigned: 4, 4
- Zeatin biosynthesis: 3, 3
- Tetrahydrobiopterin metabolism: 3, 3
- Nucleotide salvage pathway: 3, 3
- Sphingolipid metabolism: 3, 1
- Fatty acid biosynthesis: 3, 4
- Porphyrin and chlorophyll metabolism: 3, 1
- ROS detoxification: 3, 7
- Biosynthesis of 12-, 14- and 16-membered macrolides: 2, 1
- Polycyclic aromatic hydrocarbon degradation: 2, 1
- Carbon fixation pathways in prokaryotes: 2, 11
- Plant polysaccharide degradation: 2, 2
- Steroid metabolism: 2, 5
- Bile acid metabolism: 2, 5
- Squalene and cholesterol synthesis: 2, 3
- Diterpenoid biosynthesis: 2, 1
- Ascorbate and aldarate metabolism: 2, 2
- tRNA Charging: 2, 3
- Geraniol degradation: 2, 6
- Histone phosphorylation: 2, 4
- Limonene and pinene degradation: 2, 2
- Primary amine metabolism: 2, 2
- Bile acid synthesis: 2, 8
- Selenoamino acid metabolism: 2, 2
- Taurine and hypotaurine metabolism: 2, 3
- Xylene degradation: 1, 1
- C5-branched dibasic acid metabolism: 1, 2
- Diphthamide synthesis: 1, 1
- Arachidonic acid metabolism: 1, 6
- Biosynthesis of siderophore group nonribosomal peptides: 1, 1
- D-Arginine and D-ornithine metabolism: 1, 2
- Cyanoamino acid metabolism: 1, 5
- CoA catabolism: 1, 2
- Oxidative phosphorylation: 1, 1
- Isoquinoline alkaloid biosynthesis: 1, 1